One subsystem of 423212.4 (emmamglass/PATHGENN), a genome-scale metabolic model of Legionella pneumophila 2300/99 Alcoy: 70 reactions and 51 genes.
The model file names no subsystems; reactions are grouped by the subsystem or pathway that their identifiers have in BiGG, VMH, KEGG or MetaCyc, so a group may be only a fragment of its pathway.
The model names genes by KEGG entries, such as mdv:C5Q96_06450. These are probably homologs, not this organism's own genes.

1. 5'-Nucleotidase (Dcmp), EC 3.1.3.-, 3.1.3.5
   dCMP + H2O => Deoxycytidine + Phosphate  (cytosol)
   Genes: mdv:C5Q96_06450 or bana:BARAN1_0251 or vne:CFK40_00060 or pcay:FRD00_28655 or lpa:lpa_03910 or lpc:LPC_0707

2. Deoxycytidine aminohydrolase, EC 3.5.4.14, 3.5.4.5
   H2O + H+ + Deoxycytidine <=> NH3 + Deoxyuridine  (cytosol)
   Genes: lpc:LPC_0851

3. ATP:deoxyuridine 5'-phosphotransferase, EC 2.7.1.21
   ATP + Deoxyuridine <=> ADP + H+ + dUMP  (cytosol)
   Genes: lpu:LPE509_02581

4. 5'-Nucleotidase (Dump), EC 3.1.3.5
   dUMP + H2O => Deoxyuridine + Phosphate  (cytosol)
   Genes: mdv:C5Q96_06450 or bana:BARAN1_0251 or vne:CFK40_00060 or pcay:FRD00_28655 or lpa:lpa_03910 or lpc:LPC_0707

5. deoxyuridine:orthophosphate 2-deoxy-D-ribosyltransferase, EC 2.4.2.1, 2.4.2.23, 2.4.2.3
   Phosphate + Deoxyuridine <=> Uracil + deoxyribose-1-phosphate  (cytosol)
   Genes: lpc:LPC_2257 or lpc:LPC_0832

6. UMP diphosphorylase, EC 2.4.2.9
   Uracil + PRPP => PPi + H+ + UMP  (cytosol)
   Genes: lpn:lpg2243

7. Rxnqt-4150, EC 3.1.3.5
   UMP + H2O => Uridine + Phosphate  (cytosol)
   Genes: mdv:C5Q96_06450 or bana:BARAN1_0251 or vne:CFK40_00060 or pcay:FRD00_28655 or lpa:lpa_03910 or lpc:LPC_0707

8. ITP:uridine 5'-phosphotransferase, EC 2.7.1.48
   ITP + Uridine <=> H+ + IDP + UMP  (cytosol)
   Genes: lpc:LPC_0630 or lpf:lpl1819 or lph:LPV_0627

9. ITP:cytidine 5'-phosphotransferase, EC 2.7.1.48
   ITP + Cytidine <=> CMP + H+ + IDP  (cytosol)
   Genes: lpc:LPC_0630 or lpf:lpl1819 or lph:LPV_0627

10. dUTP:uridine 5'-phosphotransferase, EC 2.7.1.48
   dUTP + Uridine <=> dUDP + H+ + UMP  (cytosol)
   Genes: lpc:LPC_0630 or lpf:lpl1819 or lph:LPV_0627

11. dGTP:uridine 5'-phosphotransferase, EC 2.7.1.48
   dGTP + Uridine <=> dGDP + H+ + UMP  (cytosol)
   Genes: lpc:LPC_0630 or lpf:lpl1819 or lph:LPV_0627

12. GTP:uridine 5'-phosphotransferase, EC 2.7.1.48
   GTP + Uridine <=> GDP + H+ + UMP  (cytosol)
   Genes: lpc:LPC_0630 or lpf:lpl1819 or lph:LPV_0627

13. UTP:uridine 5'-phosphotransferase, EC 2.7.1.48
   UTP + Uridine <=> UDP + H+ + UMP  (cytosol)
   Genes: lpc:LPC_0630 or lpf:lpl1819 or lph:LPV_0627

14. dCTP:uridine 5'-phosphotransferase, EC 2.7.1.48
   Uridine + dCTP <=> H+ + UMP + dCDP  (cytosol)
   Genes: lpc:LPC_0630 or lpf:lpl1819 or lph:LPV_0627

15. dTTP:uridine 5'-phosphotransferase, EC 2.7.1.48
   Uridine + TTP <=> H+ + UMP + dTDP  (cytosol)
   Genes: lpc:LPC_0630 or lpf:lpl1819 or lph:LPV_0627

16. ATP:uridine 5'-phosphotransferase, EC 2.7.1.48
   ATP + Uridine <=> ADP + H+ + UMP  (cytosol)
   Genes: lpc:LPC_0630 or lpf:lpl1819 or lph:LPV_0627

17. dATP:uridine 5'-phosphotransferase, EC 2.7.1.48
   dATP + Uridine <=> H+ + UMP + dADP  (cytosol)
   Genes: lpc:LPC_0630 or lpf:lpl1819 or lph:LPV_0627

18. Ump Kinase, EC 2.7.4.14, 2.7.4.22, 2.7.4.4
   ATP + H+ + UMP <=> ADP + UDP  (cytosol)
   Genes: lpn:lpg1712 or lpu:LPE509_01783

19. dATP:cytidine 5'-phosphotransferase, EC 2.7.1.48
   dATP + Cytidine <=> dADP + CMP + H+  (cytosol)
   Genes: lpc:LPC_0630 or lpf:lpl1819 or lph:LPV_0627

20. dTTP:cytidine 5'-phosphotransferase, EC 2.7.1.48
   TTP + Cytidine <=> dTDP + CMP + H+  (cytosol)
   Genes: lpc:LPC_0630 or lpf:lpl1819 or lph:LPV_0627

21. Dtdp Phosphohydrolase, EC 3.6.1.5, 3.6.1.6
   dTDP + H2O => Phosphate + 2 H+ + dTMP  (cytosol)
   Genes: lpa:lpa_01464

22. 5'-nucleotidase (dTMP), EC 3.1.3.35, 3.1.3.5
   dTMP + H2O => Thymidine + Phosphate  (cytosol)
   Genes: mdv:C5Q96_06450 or bana:BARAN1_0251 or vne:CFK40_00060 or pcay:FRD00_28655 or lpa:lpa_03910 or lpc:LPC_0707

23. ATP:thymidine 5'-phosphotransferase, EC 2.7.1.21
   Thymidine + ATP <=> dTMP + ADP + H+  (cytosol)
   Genes: lpu:LPE509_02581

24. Thymidylate Kinase, EC 2.7.4.12, 2.7.4.13, 2.7.4.9
   ATP + H+ + dTMP <=> ADP + dTDP  (cytosol)
   Genes: lpc:LPC_0815

25. Dtdp Phosphotransferase, EC 2.7.4.6
   ATP + dTDP <=> ADP + TTP  (cytosol)
   Genes: lpc:LPC_0969

26. NUCLEOSIDE-TRIPHOSPHATASE-RXN, EC 3.6.1.15, 3.6.1.39, 3.6.1.5
   H2O + TTP => Phosphate + H+ + dTDP  (cytosol)
   Genes: lpa:lpa_01464

27. Thymidine:Phosphate Deoxy-Alpha-D-Ribosyltransferase, EC 2.4.2.2, 2.4.2.4
   Phosphate + Thymidine <=> Thymine + deoxyribose-1-phosphate  (cytosol)
   Genes: lpc:LPC_2257

28. dCTP:cytidine 5'-phosphotransferase, EC 2.7.1.48
   dCTP + Cytidine <=> dCDP + CMP + H+  (cytosol)
   Genes: lpc:LPC_0630 or lpf:lpl1819 or lph:LPV_0627

29. 2'-Deoxycytidine diphosphate:oxidized-thioredoxin 2'-oxidoreductase, EC 1.17.4.1
   CDP + trdrd <=> H2O + dCDP + trdox  (cytosol)
   Genes: lpu:LPE509_01414 or lpn:lpg1774

30. Dcdp Phosphotransferase, EC 2.7.4.6
   ATP + dCDP <=> ADP + dCTP  (cytosol)
   Genes: lpc:LPC_0969

31. Dctp Deaminase, EC 3.5.4.13
   H2O + H+ + dCTP <=> NH3 + dUTP  (cytosol)
   Genes: lph:LPV_3340

32. dUTP:cytidine 5'-phosphotransferase, EC 2.7.1.48
   dUTP + Cytidine <=> CMP + H+ + dUDP  (cytosol)
   Genes: lpc:LPC_0630 or lpf:lpl1819 or lph:LPV_0627

33. 2'-Deoxyuridine 5'-diphosphate:oxidized-thioredoxin, EC 1.17.4.1
   UDP + trdrd <=> H2O + dUDP + trdox  (cytosol)
   Genes: lpu:LPE509_01414 or lpn:lpg1774

34. Dudp Phosphotransferase, EC 2.7.4.6
   ATP + dUDP <=> ADP + dUTP  (cytosol)
   Genes: lpc:LPC_0969

35. Dutp Pyrophosphatase, EC 3.6.1.19, 3.6.1.23
   H2O + dUTP => PPi + 2 H+ + dUMP  (cytosol)
   Genes: lpc:LPC_1991 or cst:CLOST_0588 or pbq:C3V37_07720 or lpc:LPC_1994

36. ATP:dUMP phosphotransferase, EC 2.7.4.4, 2.7.4.9
   ATP + H+ + dUMP <=> ADP + dUDP  (cytosol)
   Genes: lpc:LPC_0815

37. 5,10-Methylenetetrahydrofolate:dUMP C-methyltransferase, EC 2.1.1.45
   5-10-Methylenetetrahydrofolate + dUMP => dTMP + Dihydrofolate  (cytosol)
   Genes: lpc:LPC_3154

38. Thioredoxin Reductase (Nadph), EC 1.6.4.5, 1.8.1.9
   trdox + NADPH + H+ <=> trdrd + NADP  (cytosol)
   Genes: hdl:HALDL1_09755 or hlc:CHINAEXTREME10590 or mmin:MMIN_38450 or chw:A2J15_004335 or tfa:BW733_11380 or lpu:LPE509_01422 or ipo:Ilyop_2474 or pter:C2L65_35440

39. Cytidylate Kinase, EC 2.7.4.14, 2.7.4.25
   ATP + H+ + dCMP <=> ADP + dCDP  (cytosol)
   Genes: lpu:LPE509_01783

40. dGTP:cytidine 5'-phosphotransferase, EC 2.7.1.48
   dGTP + Cytidine <=> CMP + H+ + dGDP  (cytosol)
   Genes: lpc:LPC_0630 or lpf:lpl1819 or lph:LPV_0627

41. Cytidine Deaminase, EC 3.5.4.5
   H2O + H+ + Cytidine <=> NH3 + Uridine  (cytosol)
   Genes: lpc:LPC_0851

42. Uridine:Phosphate Alpha-D-Ribosyltransferase, EC 2.4.2.2, 2.4.2.3
   Phosphate + Uridine <=> Uracil + Ribose 1-phosphate  (cytosol)
   Genes: lpc:LPC_0832

43. 5-ribosyluracil 5-phosphate synthetase, EC 3.2.-.-, 4.2.1.70
   ribose-5-phosphate + Uracil <=> Pseudouridine 5'-phosphate + H2O  (cytosol)
   Genes: lpa:lpa_02787

44. Cytidine-5'-Monophosphate Phosphohydrolase, EC 3.1.3.5, 3.1.3.91
   CMP + H2O => Cytidine + Phosphate  (cytosol)
   Genes: mdv:C5Q96_06450 or bana:BARAN1_0251 or vne:CFK40_00060 or pcay:FRD00_28655 or lpa:lpa_03910 or lpc:LPC_0707

45. UTP:cytidine 5'-phosphotransferase, EC 2.7.1.48
   UTP + Cytidine <=> UDP + CMP + H+  (cytosol)
   Genes: lpc:LPC_0630 or lpf:lpl1819 or lph:LPV_0627

46. ATP:cytidine 5'-phosphotransferase, EC 2.7.1.-, 2.7.1.213, 2.7.1.48
   ATP + Cytidine <=> ADP + CMP + H+  (cytosol)
   Genes: lpc:LPC_0630 or lpf:lpl1819 or lph:LPV_0627

47. GTP:cytidine 5'-phosphotransferase, EC 2.7.1.-, 2.7.1.48
   GTP + Cytidine <=> GDP + CMP + H+  (cytosol)
   Genes: lpc:LPC_0630 or lpf:lpl1819 or lph:LPV_0627

48. CARBPSYN-RXN, EC 6.3.5.5
   H2O + 2 ATP + L-Glutamine + H2CO3 => Carbamoylphosphate + 2 ADP + Phosphate + L-Glutamate + 2 H+  (cytosol)
   Genes: haxi:HAALTHF_04080n or lpc:LPC_1507 or lpo:LPO_2901

49. ASPCARBTRANS-RXN, EC 2.1.3.2
   L-Aspartate + Carbamoylphosphate => N-Carbamoyl-L-aspartate + Phosphate + H+  (cytosol)
   Genes: lpc:LPC_2715

50. Dihydroorotase, EC 3.5.2.3
   H+ + N-Carbamoyl-L-aspartate <=> H2O + S-Dihydroorotate  (cytosol)
   Genes: lpc:LPC_3278

51. (S)-Dihydroorotate:Nad+ Oxidoreductase, EC 1.3.1.14, 1.3.3.2
   S-Dihydroorotate + NAD <=> Orotate + NADH + H+  (cytosol)
   Genes: sff:FOB90_11705 or tar:TALC_01017

52. OPRT, EC 2.4.2.10
   PPi + H+ + Orotidylic acid <=> PRPP + Orotate  (cytosol)
   Genes: lpn:lpg1204

53. (S)-dihydroorotate:quinone oxidoreductase, EC 1.3.5.2
   Chinone + S-Dihydroorotate <=> Quinol + Orotate  (cytosol)
   Genes: lph:LPV_2093

54. 2',3'-Cyclic UMP 3'-nucleotidohydrolase, EC 3.1.4.16
   2',3'-Cyclic UMP + H2O <=> 3'-UMP + H+  (cytosol)
   Genes: vne:CFK40_00060

55. 3'-nucleotidase (3'-UMP), EC 3.1.3.6
   H2O + 3'-UMP => Phosphate + Uridine  (cytosol)
   Genes: vne:CFK40_00060

56. 2',3'-Cyclic CMP 3'-nucleotidohydrolase, EC 3.1.4.16
   2',3'-Cyclic CMP + H2O <=> 3'-CMP + H+  (cytosol)
   Genes: vne:CFK40_00060

57. 3'-nucleotidase (3'-cMP), EC 3.1.3.6
   H2O + 3'-CMP => Phosphate + Cytidine  (cytosol)
   Genes: vne:CFK40_00060

58. ODCase, EC 4.1.1.23
   Orotidylic acid + H+ => CO2 + UMP  (cytosol)
   Genes: lpa:lpa_02089

59. Udp Phosphohydrolase, EC 3.6.1.5, 3.6.1.6
   UDP + H2O => UMP + Phosphate + 2 H+  (cytosol)
   Genes: lpa:lpa_01464

60. 3-Hydroxypropionate:Nadp+ Oxidoreductase, EC 1.1.1.-, 1.1.1.298
   Hydracrylic acid + NADP <=> NADPH + H+ + 3-Oxopropanoate  (cytosol)
   Genes: lpu:LPE509_02935 or pek:FFJ24_015475 or std:SPPN_09720

61. ATP:UDP phosphotransferase, EC 2.7.4.6
   ATP + UDP <=> ADP + UTP  (cytosol)
   Genes: lpc:LPC_0969

62. CTP aminohydrolase, EC 3.5.4.13
   CTP + H2O + H+ <=> NH3 + UTP  (cytosol)
   Genes: lph:LPV_3340

63. NUCLEOSIDE-TRIPHOSPHATASE-RXN, EC 3.6.1.15, 3.6.1.39, 3.6.1.5
   H2O + UTP => Phosphate + UDP + H+  (cytosol)
   Genes: lpa:lpa_01464

64. CTP synthase, EC 6.3.4.2
   H2O + ATP + L-Glutamine + UTP => ADP + Phosphate + L-Glutamate + CTP + 2 H+  (cytosol)
   Genes: lpn:lpg1181 or hhm:BN341_18130

65. CTP diphosphohydrolase, EC 3.6.1.15, 3.6.1.5
   H2O + CTP => Phosphate + H+ + CDP  (cytosol)
   Genes: lpa:lpa_01464

66. Cdp Phosphohydrolase, EC 3.6.1.5, 3.6.1.6
   H2O + CDP => Phosphate + CMP + 2 H+  (cytosol)
   Genes: lpa:lpa_01464

67. ATP:CDP phosphotransferase, EC 2.7.4.6
   ATP + CDP <=> ADP + CTP  (cytosol)
   Genes: lpc:LPC_0969

68. Cytidylate Kinase, EC 2.7.4.14, 2.7.4.25
   ATP + CMP + H+ <=> ADP + CDP  (cytosol)
   Genes: lpu:LPE509_01783

69. Utp:Ammonia Ligase (Adp-Forming), EC 6.3.4.2
   ATP + NH3 + UTP => ADP + Phosphate + CTP + 2 H+  (cytosol)
   Genes: lpn:lpg1181 or hhm:BN341_18130

70. Atp:2'-Deoxy-5-Hydroxymethylcytidine-5'-Diphosphate Phosphotransferase, EC 2.7.4.6
   2'-Deoxy-5-hydroxymethylcytidine-5'-diphosphate + ATP <=> 2'-Deoxy-5-hydroxymethylcytidine-5'-triphosphate + ADP  (cytosol)
   Genes: lpc:LPC_0969

Genes: mdv:C5Q96_06450, bana:BARAN1_0251, vne:CFK40_00060, pcay:FRD00_28655, lpa:lpa_03910, lpc:LPC_0707, lpn:lpg2243, lpc:LPC_0630, lpf:lpl1819, lph:LPV_0627, lph:LPV_3340, lpc:LPC_1991, cst:CLOST_0588, pbq:C3V37_07720, lpc:LPC_1994, haxi:HAALTHF_04080n, lpc:LPC_1507, lpo:LPO_2901, hdl:HALDL1_09755, hlc:CHINAEXTREME10590, mmin:MMIN_38450, chw:A2J15_004335, tfa:BW733_11380, lpu:LPE509_01422, ipo:Ilyop_2474, pter:C2L65_35440, lpn:lpg1712, lpu:LPE509_01783, lpa:lpa_02787, lpa:lpa_02089, lpu:LPE509_01414, lpn:lpg1774, sff:FOB90_11705, tar:TALC_01017, lpa:lpa_01464, lpc:LPC_2715, lpu:LPE509_02935, pek:FFJ24_015475, std:SPPN_09720, lpc:LPC_0969, lpc:LPC_0851, lpu:LPE509_02581, lpn:lpg1204, lpn:lpg1181, hhm:BN341_18130, lph:LPV_2093, lpc:LPC_0815, lpc:LPC_2257, lpc:LPC_0832, lpc:LPC_3154, lpc:LPC_3278

Subsystem: Pyrimidine metabolism